One subsystem of Mergem of Model Exported from COBRA Toolbox translated to bigg (mergem v1.1.0) (felipeg210303/Bacillus_GEMs_Paper), a genome-scale metabolic model of Bacillus subtilis subsp. subtilis str. 168: 5 reactions and 5 genes.
The model file names no subsystems; reactions are grouped by the subsystem or pathway that their identifiers have in BiGG, VMH, KEGG or MetaCyc, so a group may be only a fragment of its pathway.

- L_Alanine <-> D_Alanine in the cytoplasm. alanine racemase (EC 5.1.1.1), encoded by alrA.
- 2 D_Alanine + ATP <-> ADP + D Alanyl D alanine + H + Phosphate in the cytoplasm. D alanine D alanine ligase reversible, encoded by ddlA.
- L_Asparagine + H2O -> L_Aspartate + Ammonium in the cytoplasm. L asparaginase (EC 3.5.1.1, 3.5.1.38, 3.5.5.4), encoded by ansA.
- L_Aspartate + H2O + O2 -> Hydrogen_peroxide + Ammonium + Oxaloacetate in the cytoplasm. L aspartate oxidase (EC 1.4.3.16, 1.4.3.2), encoded by nadB.
- L_Aspartate -> Fumarate + Ammonium in the cytoplasm. L aspartase (EC 4.3.1.1), encoded by ansB.

Subsystem: Alanine and Aspartate Metabolism